allOutput (diCenzo-GC/S_meliloti_pSymA_swapping): Fatty acid elongation
Organism: an organism or community that the file does not name
18 reactions and 13 genes.
The model file names no subsystems; reactions are grouped by the subsystem or pathway that their identifiers have in BiGG, VMH, KEGG or MetaCyc, so a group may be only a fragment of its pathway.

- Acetyl-CoA + Butyryl-CoA <-> CoA + 3-Oxohexanoyl-CoA in the cytosol. Acetyl-CoA:acetyl-CoA C-acetyltransferase (EC 2.3.1.16, 2.3.1.9), encoded by (Annotated_BL225C.CDS.8577 or Annotated_BL225C.CDS.7301 or Annotated_BL225C.CDS.7643) or (Annotated_BL225C.CDS.13441 or Annotated_BL225C.CDS.7301 or Annotated_BL225C.CDS.7643 or Annotated_BL225C.CDS.11809 or Annotated_BL225C.CDS.10169).
- NAD + (S)-Hydroxyhexanoyl-CoA <-> NADH + H+ + 3-Oxohexanoyl-CoA in the cytosol. (S)-Hydroxyhexanoyl-CoA:NAD+ oxidoreductase (EC 1.1.1.211, 1.1.1.35), encoded by (Annotated_BL225C.CDS.9206 or Annotated_BL225C.CDS.7300) and Annotated_BL225C.CDS.7300.
- Acetyl-CoA + Octanoyl-CoA <-> CoA + 3-Oxodecanoyl-CoA in the cytosol. Octanoyl-CoA:acetyl-CoA C-acyltransferase (EC 2.3.1.16), encoded by Annotated_BL225C.CDS.8577 or Annotated_BL225C.CDS.7301 or Annotated_BL225C.CDS.7643.
- NAD + (S)-Hydroxydecanoyl-CoA <-> NADH + H+ + 3-Oxodecanoyl-CoA in the cytosol. (S)-Hydroxydecanoyl-CoA:NAD+ oxidoreductase (EC 1.1.1.211, 1.1.1.35), encoded by (Annotated_BL225C.CDS.9206 or Annotated_BL225C.CDS.7300) and Annotated_BL225C.CDS.7300.
- Acetyl-CoA + Myristoyl-CoA <-> CoA + 3-Oxopalmitoyl-CoA in the cytosol. myristoyl-CoA:acetylCoA C-myristoyltransferase (EC 2.3.1.155, 2.3.1.16), encoded by Annotated_BL225C.CDS.8577 or Annotated_BL225C.CDS.7301 or Annotated_BL225C.CDS.7643.
- NAD + (S)-3-Hydroxyhexadecanoyl-CoA <-> NADH + H+ + 3-Oxopalmitoyl-CoA in the cytosol. (S)-3-Hydroxyhexadecanoyl-CoA:NAD+ oxidoreductase (EC 1.1.1.211, 1.1.1.35), encoded by (Annotated_BL225C.CDS.9206 or Annotated_BL225C.CDS.7300) and Annotated_BL225C.CDS.7300.
- (S)-3-Hydroxydodecanoyl-CoA <-> H2O + (2E)-Dodecenoyl-CoA in the cytosol. (S)-3-Hydroxydodecanoyl-CoA hydro-lyase (EC 4.2.1.17, 4.2.1.74), encoded by (Annotated_BL225C.CDS.13395 or Annotated_BL225C.CDS.8012 or Annotated_BL225C.CDS.9238 or Annotated_BL225C.CDS.7633) or (Annotated_BL225C.CDS.10955).
- (S)-3-Hydroxyhexadecanoyl-CoA <-> H2O + (2E)-Hexadecenoyl-CoA in the cytosol. (S)-3-Hydroxyhexadecanoyl-CoA hydro-lyase (EC 4.2.1.17, 4.2.1.74), encoded by (Annotated_BL225C.CDS.13395 or Annotated_BL225C.CDS.8012 or Annotated_BL225C.CDS.9238 or Annotated_BL225C.CDS.7633) or (Annotated_BL225C.CDS.10955).
- (S)-3-Hydroxytetradecanoyl-CoA <-> H2O + (2E)-Tetradecenoyl-CoA in the cytosol. (S)-3-Hydroxytetradecanoyl-CoA hydro-lyase (EC 4.2.1.17, 4.2.1.74), encoded by (Annotated_BL225C.CDS.13395 or Annotated_BL225C.CDS.8012 or Annotated_BL225C.CDS.9238 or Annotated_BL225C.CDS.7633) or (Annotated_BL225C.CDS.10955).
- NAD + (S)-3-Hydroxydodecanoyl-CoA <-> NADH + H+ + 3-Oxododecanoyl-CoA in the cytosol. (S)-3-Hydroxydodecanoyl-CoA:NAD+ oxidoreductase (EC 1.1.1.211, 1.1.1.35), encoded by (Annotated_BL225C.CDS.9206 or Annotated_BL225C.CDS.7300) and Annotated_BL225C.CDS.7300.
- Acetyl-CoA + Decanoyl-CoA <-> CoA + 3-Oxododecanoyl-CoA in the cytosol. Decanoyl-CoA:acetyl-CoA C-acyltransferase (EC 2.3.1.16), encoded by Annotated_BL225C.CDS.8577 or Annotated_BL225C.CDS.7301 or Annotated_BL225C.CDS.7643.
- (S)-Hydroxydecanoyl-CoA <-> H2O + (2E)-Decenoyl-CoA in the cytosol. (S)-Hydroxydecanoyl-CoA hydro-lyase (EC 4.2.1.17, 4.2.1.74), encoded by (Annotated_BL225C.CDS.13395 or Annotated_BL225C.CDS.8012 or Annotated_BL225C.CDS.9238 or Annotated_BL225C.CDS.7633) or (Annotated_BL225C.CDS.10955).
- NAD + (S)-Hydroxyoctanoyl-CoA <-> NADH + H+ + 3-Oxooctanoyl-CoA in the cytosol. (S)-Hydroxyoctanoyl-CoA:NAD+ oxidoreductase (EC 1.1.1.211, 1.1.1.35), encoded by (Annotated_BL225C.CDS.9206 or Annotated_BL225C.CDS.7300) and Annotated_BL225C.CDS.7300.
- Acetyl-CoA + Hexanoyl-CoA <-> CoA + 3-Oxooctanoyl-CoA in the cytosol. Hexanoyl-CoA:acetyl-CoA C-acyltransferase (EC 2.3.1.16), encoded by Annotated_BL225C.CDS.8577 or Annotated_BL225C.CDS.7301 or Annotated_BL225C.CDS.7643.
- (S)-Hydroxyoctanoyl-CoA <-> H2O + (2E)-Octenoyl-CoA in the cytosol. (S)-Hydroxyoctanoyl-CoA hydro-lyase (EC 4.2.1.17, 4.2.1.74), encoded by (Annotated_BL225C.CDS.13395 or Annotated_BL225C.CDS.8012 or Annotated_BL225C.CDS.9238 or Annotated_BL225C.CDS.7633) or (Annotated_BL225C.CDS.10955).
- (S)-Hydroxyhexanoyl-CoA <-> H2O + (2E)-Hexenoyl-CoA in the cytosol. (S)-Hydroxyhexanoyl-CoA hydro-lyase (EC 4.2.1.-, 4.2.1.17, 4.2.1.74), encoded by (Annotated_BL225C.CDS.13395 or Annotated_BL225C.CDS.8012 or Annotated_BL225C.CDS.9238 or Annotated_BL225C.CDS.7633) or (Annotated_BL225C.CDS.10955).
- Acetyl-CoA + Lauroyl-CoA <-> CoA + 3-Oxotetradecanoyl-CoA in the cytosol. Lauroyl-CoA:acetyl-CoA C-acyltransferase (EC 2.3.1.16), encoded by Annotated_BL225C.CDS.8577 or Annotated_BL225C.CDS.7301 or Annotated_BL225C.CDS.7643.
- NAD + (S)-3-Hydroxytetradecanoyl-CoA <-> NADH + H+ + 3-Oxotetradecanoyl-CoA in the cytosol. (S)-3-Hydroxytetradecanoyl-CoA:NAD+ oxidoreductase (EC 1.1.1.211, 1.1.1.35), encoded by (Annotated_BL225C.CDS.9206 or Annotated_BL225C.CDS.7300) and Annotated_BL225C.CDS.7300.